Ascorbate and aldarate metabolism in Escherichia coli O157 H str 493 89
Subsystem of AGORA2 Escherichia coli O157 H str 493 89, a genome-scale metabolic model of Escherichia coli O157 H str 493 89, version 2.01. It holds 6 reactions and 4 genes.

- L-ascorbate-6-phosphate + H2O -> 3-keto-L-gulonate-6-phosphate + H+ in the cytosol. L-ascorbate 6-phosphate lactonase (EC 3.1.1.-), encoded by KEQ_RS0100075.
- D-Galactarate -> 5-Dehydro-4-deoxy-D-glucarate + H2O in the cytosol. galactarate dehydratase (EC 4.2.1.42), encoded by KEQ_RS0103220.
- 5-Dehydro-4-deoxy-D-glucarate -> 2-Hydroxy-3-oxopropanoate + Pyruvate in the cytosol. 5-dehydro-4-deoxyglucarate aldolase (EC 4.1.2.20), encoded by KEQ_RS0103210.
- 2-Hydroxy-3-oxopropanoate + Pyruvate <-> 2-Dehydro-3-deoxy-D-glucarate in the cytosol. 2-dehydro-3-deoxyglucarate aldolase (EC 4.1.2.20), encoded by KEQ_RS0103210.
- D-glucarate(2-) -> 5-Dehydro-4-deoxy-D-glucarate + H2O in the cytosol. glucarate dehydratase (EC 4.2.1.40), encoded by KEQ_RS0123575.
- D-glucarate(2-) -> 2-Dehydro-3-deoxy-D-glucarate + H2O in the cytosol. D-glucarate hydro-lyase (EC 4.2.1.40), encoded by KEQ_RS0123575.

Genes: KEQ_RS0103210, KEQ_RS0100075, KEQ_RS0103220, KEQ_RS0123575